One subsystem of The Consensus Genome-Scale Metabolic Model of Yeast (hongzhonglu/digital_cell_course), a genome-scale metabolic model of Saccharomyces cerevisiae S288C: 15 reactions and 3 genes.

- GDP-alpha-D-mannose [cytoplasm] + GMP [Golgi] -> GDP-alpha-D-mannose [Golgi] + GMP [cytoplasm]. GDP-mannose antiport, encoded by VRG4. PMID 9395539.
- GDP-alpha-D-mannose [cytoplasm] <-> GDP-alpha-D-mannose [Golgi]. GDP-alpha-D-mannose transport, encoded by VRG4.
- GDP [Golgi] <-> GDP [cytoplasm]. GDP transport, no gene assigned.
- H+ [cytoplasm] <-> H+ [Golgi]. H+ diffusion, no gene assigned.
- H2O [cytoplasm] <-> H2O [Golgi]. water diffusion, no gene assigned.
- ceramide backbone [Golgi] -> ceramide backbone [cytoplasm]. ceramide transport, no gene assigned. pseudo-reaction part of the SLIMEr formalism (PR #112); units in mg/gDWh
- inositol phosphomannosylinositol phosphoceramide backbone [Golgi] -> inositol phosphomannosylinositol phosphoceramide backbone [cytoplasm]. inositol phosphomannosylinositol phosphoceramide transport, no gene assigned. pseudo-reaction part of the SLIMEr formalism (PR #112); units in mg/gDWh
- inositol-P-ceramide backbone [Golgi] -> inositol-P-ceramide backbone [cytoplasm]. inositol-P-ceramide transport, no gene assigned. pseudo-reaction part of the SLIMEr formalism (PR #112); units in mg/gDWh
- mannosylinositol phosphorylceramide backbone [Golgi] -> mannosylinositol phosphorylceramide backbone [cytoplasm]. mannosylinositol phosphorylceramide transport, no gene assigned. pseudo-reaction part of the SLIMEr formalism (PR #112); units in mg/gDWh
- chloride [Golgi] <-> chloride [cytoplasm]. Anion/proton exchange transporter GEF1 (CLC protein GEF1) (ClC-A) (ClC-Y1) (Voltage-gated chloride channel) [Cleaved into: GEF1 N-terminal; GEF1 C-terminal], encoded by GEF1. added after new annotation (PR #142)
- ATP [cytoplasm] + H2O [cytoplasm] + Cu2(+) [cytoplasm] -> ADP [cytoplasm] + H+ [cytoplasm] + phosphate [cytoplasm] + Cu2(+) [Golgi]. Copper-transporting ATPase (EC 3.6.3.54) (Cu(2+)-ATPase), encoded by CCC2. added after new annotation (PR #142)
- phosphate [cytoplasm] <-> phosphate [Golgi]. phosphate transport, no gene assigned. added after Gapfilling (PR #185); rhea:32823; unknown transporter
- UDP [cytoplasm] <-> UDP [Golgi]. UDP transport, no gene assigned. added after Gapfilling (PR #185); unknown transporter
- UMP [cytoplasm] <-> UMP [Golgi]. UMP transport, no gene assigned. added after Gapfilling (PR #185); rhea:27926; unknown transporter
- UDP-N-acetyl-alpha-D-glucosamine [cytoplasm] <-> UDP-N-acetyl-alpha-D-glucosamine [Golgi]. UDP-N-acetyl-alpha-D-glucosamine transport, no gene assigned. added after Gapfilling (PR #185); seed:rxn09342; unknown transporter

Genes: VRG4, GEF1, CCC2

Subsystem: Transport [c, g]